One subsystem of draft (petemeng/metagenomics-best-practices), a genome-scale metabolic model of an organism or community that the file does not name: 121 reactions and 70 genes.
The model file names no subsystems; reactions are grouped by the subsystem or pathway that their identifiers have in BiGG, VMH, KEGG or MetaCyc, so a group may be only a fragment of its pathway.

1. N-Acetyl-D-glucosamine transport via PEP:Pyr PTS
   N-Acetyl-D-glucosamine [extracellular space] + Phosphoenolpyruvate [cytosol] => N-Acetyl-D-glucosamine 6-phosphate [cytosol] + Pyruvate [cytosol]
   Genes: SGB_006__k141_47160_3 or (SGB_006__k141_3574_9 and SGB_006__k141_47160_3)

2. Galactose transport via PTS
   D-Galactose [extracellular space] + Phosphoenolpyruvate [cytosol] <=> D-Galactose 6-phosphate [cytosol] + Pyruvate [cytosol]
   Genes: SGB_006__k141_3574_9 and SGB_006__k141_47160_3

3. Adenosine transport in via proton symport
   Adenosine [extracellular space] + H+ [extracellular space] => Adenosine [cytosol] + H+ [cytosol]
   Genes: SGB_006__k141_27611_9

4. Dipeptide transport via ABC system ala-gln
   Ala-Gln [extracellular space] + ATP [cytosol] + H2O [cytosol] => ADP [cytosol] + Ala-Gln [cytosol] + H+ [cytosol] + Phosphate [cytosol]
   Genes: SGB_006__k141_28120_3

5. Dipeptide transport via ABC system ala-gly
   L-alanylglycine [extracellular space] + ATP [cytosol] + H2O [cytosol] => ADP [cytosol] + L-alanylglycine [cytosol] + H+ [cytosol] + Phosphate [cytosol]
   Genes: SGB_006__k141_28120_3

6. Dipeptide transport via ABC system ala-his
   Ala-His [extracellular space] + ATP [cytosol] + H2O [cytosol] => ADP [cytosol] + Ala-His [cytosol] + H+ [cytosol] + Phosphate [cytosol]
   Genes: SGB_006__k141_28120_3

7. Dipeptide transport via ABC system ala-leu
   Ala-Leu [extracellular space] + ATP [cytosol] + H2O [cytosol] => ADP [cytosol] + Ala-Leu [cytosol] + H+ [cytosol] + Phosphate [cytosol]
   Genes: SGB_006__k141_28120_3

8. Dipeptide transport via ABC system ala-thr
   Ala-L-Thr-L [extracellular space] + ATP [cytosol] + H2O [cytosol] => ADP [cytosol] + Ala-L-Thr-L [cytosol] + H+ [cytosol] + Phosphate [cytosol]
   Genes: SGB_006__k141_28120_3

9. L-alanine transport via ABC system
   L-Alanine [extracellular space] + ATP [cytosol] + H2O [cytosol] => ADP [cytosol] + L-Alanine [cytosol] + H+ [cytosol] + Phosphate [cytosol]
   Genes: SGB_006__k141_31909_2 or SGB_006__k141_40583_5

10. Arbutin transport via PEPPyr PTS
   Arbutin [extracellular space] + Phosphoenolpyruvate [cytosol] => Arbutin 6-phosphate [cytosol] + Pyruvate [cytosol]
   Genes: SGB_006__k141_47160_3 or (SGB_006__k141_3574_9 and SGB_006__k141_47160_3)

11. L-aspartate transport via ABC system, EC 3.6.3.21
   L-Aspartate [extracellular space] + ATP [cytosol] + H2O [cytosol] => ADP [cytosol] + L-Aspartate [cytosol] + H+ [cytosol] + Phosphate [cytosol]
   Genes: SGB_006__k141_31909_2 or SGB_006__k141_40583_5 or (SGB_006__k141_3797_2 and SGB_006__k141_40583_5)

12. L aspartate reversible transport via proton symport
   L-Aspartate [extracellular space] + H+ [extracellular space] => L-Aspartate [cytosol] + H+ [cytosol]
   Genes: SGB_006__k141_20083_2 or SGB_006__k141_27057_6

13. Biotin ABC transporter
   ATP [cytosol] + Biotin [extracellular space] + H2O [cytosol] => ADP [cytosol] + Biotin [cytosol] + H+ [cytosol] + Phosphate [cytosol]
   Genes: SGB_006__k141_211_8

14. Cadminum transport out via antiport
   Cadmium [cytosol] + H+ [extracellular space] + Potassium [extracellular space] => Cadmium [extracellular space] + H+ [cytosol] + Potassium [cytosol]
   Genes: SGB_006__k141_34757_1

15. Potassium transport via uniport (facilitated diffusion)
   Potassium [extracellular space] <=> Potassium [cytosol]
   Genes: SGB_006__k141_44263_2

16. Choline transport via ABC system
   ATP [cytosol] + Choline [extracellular space] + H2O [cytosol] => ADP [cytosol] + Choline [cytosol] + H+ [cytosol] + Phosphate [cytosol]
   Genes: SGB_006__k141_15350_2 or SGB_006__k141_40778_3

17. Cobalt transport via ABC system
   ATP [cytosol] + Co2+ [extracellular space] + H2O [cytosol] => ADP [cytosol] + Co2+ [cytosol] + H+ [cytosol] + Phosphate [cytosol]
   Genes: SGB_006__k141_20080_3 or SGB_006__k141_211_8 or SGB_006__k141_40625_6

18. L-carnitine transport via ABC system
   ATP [cytosol] + L-Carnitine [extracellular space] + H2O [cytosol] => ADP [cytosol] + L-Carnitine [cytosol] + H+ [cytosol] + Phosphate [cytosol]
   Genes: SGB_006__k141_40778_3

19. Chromate transport out via proton antiport
   Chromate [cytosol] + H+ [extracellular space] => Chromate [extracellular space] + H+ [cytosol]

20. L-cysteine transport via ABC system, EC 3.6.3.21
   ATP [cytosol] + L-Cysteine [extracellular space] + H2O [cytosol] => ADP [cytosol] + L-Cysteine [cytosol] + H+ [cytosol] + Phosphate [cytosol]
   Genes: SGB_006__k141_14379_2 or SGB_006__k141_31909_2 or SGB_006__k141_40583_5

21. Cytidine transport in via proton symport
   Cytidine [extracellular space] + H+ [extracellular space] => Cytidine [cytosol] + H+ [cytosol]
   Genes: SGB_006__k141_27611_9

22. Major Facilitator(MFS) TCDB:2.A.1.14.6
   Chloride [extracellular space] <=> Chloride [cytosol]
   Genes: SGB_006__k141_8746_6

23. D-alanine transport via proton symport
   D-Alanine [extracellular space] + H+ [extracellular space] => D-Alanine [cytosol] + H+ [cytosol]
   Genes: SGB_006__k141_396_2

24. Dextrin transport in via proton symport
   Dextrin [extracellular space] + H+ [extracellular space] => Dextrin [cytosol] + H+ [cytosol]

25. Dipeptide transport via ABC system  ala asp
   Ala L asp L [extracellular space] + ATP [cytosol] + H2O [cytosol] => ADP [cytosol] + Ala L asp L [cytosol] + H+ [cytosol] + Phosphate [cytosol]
   Genes: SGB_006__k141_28120_3

26. Dipeptide transport via ABC system  gly glu
   ATP [cytosol] + Gly glu L [extracellular space] + H2O [cytosol] => ADP [cytosol] + Gly glu L [cytosol] + H+ [cytosol] + Phosphate [cytosol]
   Genes: SGB_006__k141_28120_3

27. Dipeptide transport via ABC system  met ala
   ATP [cytosol] + H2O [cytosol] + Met L ala L C8H16N2O3S [extracellular space] => ADP [cytosol] + H+ [cytosol] + Met L ala L C8H16N2O3S [cytosol] + Phosphate [cytosol]
   Genes: SGB_006__k141_28120_3

28. Dipeptide transport via ABC system  gly asp
   ATP [cytosol] + Gly asp L [extracellular space] + H2O [cytosol] => ADP [cytosol] + Gly asp L [cytosol] + H+ [cytosol] + Phosphate [cytosol]
   Genes: SGB_006__k141_28120_3

29. Dipeptide transport via ABC system  gly pro L
   ATP [cytosol] + Gly pro L C7H12N2O3 [extracellular space] + H2O [cytosol] => ADP [cytosol] + Gly pro L C7H12N2O3 [cytosol] + H+ [cytosol] + Phosphate [cytosol]
   Genes: SGB_006__k141_28120_3

30. Dipeptide transport via ABC system  cgly
   ATP [cytosol] + Cys Gly [extracellular space] + H2O [cytosol] => ADP [cytosol] + Cys Gly [cytosol] + H+ [cytosol] + Phosphate [cytosol]
   Genes: SGB_006__k141_28120_3

31. Dipeptide transport via ABC system  ala glu
   Ala L glu L [extracellular space] + ATP [cytosol] + H2O [cytosol] => ADP [cytosol] + Ala L glu L [cytosol] + H+ [cytosol] + Phosphate [cytosol]
   Genes: SGB_006__k141_28120_3

32. Dipeptide transport via ABC system  gly asn
   ATP [cytosol] + Gly asn L [extracellular space] + H2O [cytosol] => ADP [cytosol] + Gly asn L [cytosol] + H+ [cytosol] + Phosphate [cytosol]
   Genes: SGB_006__k141_28120_3

33. Iron (II) transport via ABC system
   ATP [cytosol] + Fe2+ [extracellular space] + H2O [cytosol] => ADP [cytosol] + Fe2+ [cytosol] + H+ [cytosol] + Phosphate [cytosol]
   Genes: SGB_006__k141_29852_13 and SGB_006__k141_954_3

34. Iron (III) transport via ABC system, EC 3.6.3.30
   ATP [cytosol] + Iron (Fe3+) [extracellular space] + H2O [cytosol] => ADP [cytosol] + Iron (Fe3+) [cytosol] + H+ [cytosol] + Phosphate [cytosol]
   Genes: SGB_006__k141_40778_3 or SGB_006__k141_55319_3

35. Iron  III  dicitrate transport via ABC system
   ATP [cytosol] + 2 Citrate [extracellular space] + Iron (Fe3+) [extracellular space] + H2O [cytosol] => ADP [cytosol] + 2 Citrate [cytosol] + Iron (Fe3+) [cytosol] + H+ [cytosol] + Phosphate [cytosol]
   Genes: SGB_006__k141_211_7 or SGB_006__k141_55319_3

36. D-fructose transport via PEP:Pyr PTS
   D-Fructose [extracellular space] + Phosphoenolpyruvate [cytosol] => D-Fructose 1-phosphate [cytosol] + Pyruvate [cytosol]
   Genes: SGB_006__k141_47160_3 or (SGB_006__k141_3574_9 and SGB_006__k141_47160_3)

37. Fumarate reversible transport via symport
   Fumarate [extracellular space] + H+ [extracellular space] => Fumarate [cytosol] + H+ [cytosol]
   Genes: SGB_006__k141_30089_3 or SGB_006__k141_30533_7

38. D galactose transport in via proton symport
   D-Galactose [extracellular space] + H+ [extracellular space] => D-Galactose [cytosol] + H+ [cytosol]
   Genes: SGB_006__k141_43756_3

39. D-glucosamine transport via PEP:Pyr PTS
   D-Glucosamine [extracellular space] + Phosphoenolpyruvate [cytosol] => D-Glucosamine 6-phosphate [cytosol] + Pyruvate [cytosol]
   Genes: SGB_006__k141_47160_3 or (SGB_006__k141_3574_9 and SGB_006__k141_47160_3)

40. D-gluconate transport via proton symport, reversible
   D-Gluconate [extracellular space] + H+ [extracellular space] => D-Gluconate [cytosol] + H+ [cytosol]
   Genes: SGB_006__k141_11776_3

41. D-glucose transport via PEP:Pyr PTS
   D-Glucose [extracellular space] + Phosphoenolpyruvate [cytosol] => D-Glucose 6-phosphate [cytosol] + Pyruvate [cytosol]
   Genes: SGB_006__k141_47160_3 or (SGB_006__k141_3574_9 and SGB_006__k141_47160_3)

42. L-glutamine transport via ABC system, EC 3.6.3.21
   ATP [cytosol] + L-Glutamine [extracellular space] + H2O [cytosol] => ADP [cytosol] + L-Glutamine [cytosol] + H+ [cytosol] + Phosphate [cytosol]
   Genes: SGB_006__k141_31909_2 or SGB_006__k141_40583_5 or SGB_006__k141_40625_6 or (SGB_006__k141_12994_1 and SGB_006__k141_40583_5)

43. L-glutamate transport via ABC system, EC 3.6.3.21
   ATP [cytosol] + L-Glutamate [extracellular space] + H2O [cytosol] => ADP [cytosol] + L-Glutamate [cytosol] + H+ [cytosol] + Phosphate [cytosol]
   Genes: SGB_006__k141_31909_2 or SGB_006__k141_40583_5 or (SGB_006__k141_3797_2 and SGB_006__k141_40583_5)

44. L glutamate transport via proton symport  reversible
   L-Glutamate [extracellular space] + H+ [extracellular space] => L-Glutamate [cytosol] + H+ [cytosol]
   Genes: SGB_006__k141_20083_2 or SGB_006__k141_27057_6 or SGB_006__k141_30089_3

45. Na+/glutamate symport
   L-Glutamate [extracellular space] + Sodium [extracellular space] => L-Glutamate [cytosol] + Sodium [cytosol]
   Genes: SGB_006__k141_20083_2 or SGB_006__k141_27057_6 or SGB_006__k141_54291_8

46. Glycine betaine transport via ABC system
   ATP [cytosol] + Glycine betaine [extracellular space] + H2O [cytosol] => ADP [cytosol] + Glycine betaine [cytosol] + H+ [cytosol] + Phosphate [cytosol]
   Genes: SGB_006__k141_15350_2 or SGB_006__k141_40778_3

47. Glycine betaine transport via proton symport, reversible
   Glycine betaine [extracellular space] + H+ [extracellular space] => Glycine betaine [cytosol] + H+ [cytosol]
   Genes: SGB_006__k141_56114_3

48. Gly-Cys ABC transporters
   ATP [cytosol] + Gly-Cys [extracellular space] + H2O [cytosol] => ADP [cytosol] + Gly-Cys [cytosol] + Phosphate [cytosol]
   Genes: SGB_006__k141_28120_3

49. Dipeptide transport via ABC system gly-gln
   ATP [cytosol] + Gly-Gln [extracellular space] + H2O [cytosol] => ADP [cytosol] + Gly-Gln [cytosol] + H+ [cytosol] + Phosphate [cytosol]
   Genes: SGB_006__k141_28120_3

50. Tripeptide transport
   ATP [cytosol] + Glycine-glycine-glutamine tripeptide [extracellular space] + H2O [cytosol] => ADP [cytosol] + Glycine-glycine-glutamine tripeptide [cytosol] + H+ [cytosol] + Phosphate [cytosol]
   Genes: SGB_006__k141_28120_3

51. Gly-Leu ABC transporters
   ATP [cytosol] + Gly-Leu [extracellular space] + H2O [cytosol] => ADP [cytosol] + Gly-Leu [cytosol] + Phosphate [cytosol]
   Genes: SGB_006__k141_28120_3

52. Dipeptide transport via ABC system gly-met
   ATP [cytosol] + Gly-Met [extracellular space] + H2O [cytosol] => ADP [cytosol] + Gly-Met [cytosol] + H+ [cytosol] + Phosphate [cytosol]
   Genes: SGB_006__k141_28120_3

53. Gly-Phe ABC transporters
   ATP [cytosol] + Gly-Phe [extracellular space] + H2O [cytosol] => ADP [cytosol] + Gly-Phe [cytosol] + Phosphate [cytosol]
   Genes: SGB_006__k141_28120_3

54. Gly-Try ABC transporters
   ATP [cytosol] + Gly-Tyr [extracellular space] + H2O [cytosol] => ADP [cytosol] + Gly-Tyr [cytosol] + Phosphate [cytosol]
   Genes: SGB_006__k141_28120_3

55. Glycine transport via ABC system
   ATP [cytosol] + Glycine [periplasm] + H2O [cytosol] => ADP [cytosol] + Glycine [cytosol] + H+ [cytosol] + Phosphate [cytosol]
   Genes: SGB_006__k141_40778_3

56. Glutathione transport
   ATP [cytosol] + Reduced glutathione [extracellular space] + H2O [cytosol] => ADP [cytosol] + Reduced glutathione [cytosol] + H+ [cytosol] + Phosphate [cytosol]
   Genes: SGB_006__k141_40583_5

57. H2s transport (diffusion)
   Hydrogen sulfide [cytosol] <=> Hydrogen sulfide [extracellular space]
   Genes: none (spontaneous)

58. Hexadecanoate transport via proton symport
   H+ [periplasm] + Hexadecanoate (n-C16:0) [periplasm] => H+ [cytosol] + Hexadecanoate (n-C16:0) [cytosol]
   Genes: SGB_006__k141_47448_8

59. L-histidine transport via ABC system, EC 3.6.3.21
   ATP [cytosol] + H2O [cytosol] + L-Histidine [extracellular space] => ADP [cytosol] + H+ [cytosol] + L-Histidine [cytosol] + Phosphate [cytosol]
   Genes: SGB_006__k141_31909_2 or SGB_006__k141_40583_5

60. Hydroxymethl pyrimidine phosphate ABC transport
   4-Amino-5-hydroxymethyl-2-methylpyrimidine [extracellular space] + ATP [cytosol] + H2O [cytosol] => 4-Amino-5-hydroxymethyl-2-methylpyrimidine [cytosol] + ADP [cytosol] + H+ [cytosol] + Phosphate [cytosol]
   Genes: SGB_006__k141_211_8 or SGB_006__k141_40625_6

61. Na+/succinate symporter
   Sodium [extracellular space] + Succinate [extracellular space] => Sodium [cytosol] + Succinate [cytosol]
   Genes: SGB_006__k141_43377_1

62. L-isoleucine transport via ABC system
   ATP [cytosol] + H2O [cytosol] + L-Isoleucine [extracellular space] => ADP [cytosol] + H+ [cytosol] + L-Isoleucine [cytosol] + Phosphate [cytosol]
   Genes: SGB_006__k141_31909_2 or SGB_006__k141_40583_5

63. L isoleucine reversible transport via proton symport
   H+ [extracellular space] + L-Isoleucine [extracellular space] => H+ [cytosol] + L-Isoleucine [cytosol]
   Genes: SGB_006__k141_26644_2

64. L-leucine transport via ABC system
   ATP [cytosol] + H2O [cytosol] + L-Leucine [extracellular space] => ADP [cytosol] + H+ [cytosol] + L-Leucine [cytosol] + Phosphate [cytosol]
   Genes: SGB_006__k141_31909_2 or SGB_006__k141_40583_5

65. L-leucine transport in via sodium symport
   L-Leucine [periplasm] + Sodium [periplasm] <=> L-Leucine [cytosol] + Sodium [cytosol]
   Genes: SGB_006__k141_26644_2

66. L leucine reversible transport via proton symport
   H+ [extracellular space] + L-Leucine [extracellular space] => H+ [cytosol] + L-Leucine [cytosol]
   Genes: SGB_006__k141_26644_2

67. Tripeptide transport
   ATP [cytosol] + H2O [cytosol] + Lysine-glutamine-glycine tripeptide [extracellular space] => ADP [cytosol] + H+ [cytosol] + Lysine-glutamine-glycine tripeptide [cytosol] + Phosphate [cytosol]
   Genes: SGB_006__k141_28120_3

68. L lysine transport out via proton antiport reversible
   H+ [extracellular space] + L-Lysine [cytosol] => H+ [cytosol] + L-Lysine [extracellular space]
   Genes: SGB_006__k141_12329_5 or SGB_006__k141_51118_4

69. L malate reversible transport via proton symport
   H+ [extracellular space] + L-Malate [extracellular space] => H+ [cytosol] + L-Malate [cytosol]
   Genes: SGB_006__k141_30089_3

70. Namalate symporter
   L-Malate [extracellular space] + Sodium [extracellular space] => L-Malate [cytosol] + Sodium [cytosol]
   Genes: SGB_006__k141_43377_1

71. MAN1P transport inout via proton symport
   H+ [extracellular space] + D-Mannose 1-phosphate [extracellular space] <=> H+ [cytosol] + D-Mannose 1-phosphate [cytosol]

72. D-mannose transport via PEP:Pyr PTS
   D-Mannose [extracellular space] + Phosphoenolpyruvate [cytosol] => D-Mannose 6-phosphate [cytosol] + Pyruvate [cytosol]
   Genes: SGB_006__k141_3574_7 or SGB_006__k141_47160_3 or (SGB_006__k141_3574_9 and SGB_006__k141_47160_3)

73. L-methionine transport via ABC system
   ATP [cytosol] + H2O [cytosol] + L-Methionine [extracellular space] => ADP [cytosol] + H+ [cytosol] + L-Methionine [cytosol] + Phosphate [cytosol]
   Genes: SGB_006__k141_31909_2 or SGB_006__k141_34236_2 or SGB_006__k141_40583_5

74. Na+/fumarate symporter
   Fumarate [extracellular space] + Sodium [extracellular space] => Fumarate [cytosol] + Sodium [cytosol]
   Genes: SGB_006__k141_43377_1

75. Magnesium transport in/out via permease (no H+)
   Magnesium [cytosol] <=> Magnesium [extracellular space]
   Genes: SGB_006__k141_32148_2

76. Mannitol transport via PEP:Pyr PTS
   D-Mannitol [extracellular space] + Phosphoenolpyruvate [cytosol] => D-Mannitol 1-phosphate [cytosol] + Pyruvate [cytosol]
   Genes: SGB_006__k141_47160_3 or (SGB_006__k141_3574_9 and SGB_006__k141_47160_3)

77. Manganese transport via ABC system, EC 3.6.3.35
   ATP [cytosol] + H2O [cytosol] + Manganese [extracellular space] => ADP [cytosol] + H+ [cytosol] + Manganese [cytosol] + Phosphate [cytosol]
   Genes: SGB_006__k141_29353_11 or SGB_006__k141_32050_1 or SGB_006__k141_8964_12

78. NADH: quinone oxidoreductas, NQR-type
   4 H+ [cytosol] + Sodium [cytosol] + Nicotinamide adenine dinucleotide - reduced [cytosol] + Ubiquinone-8 [cytosol] => 3 H+ [periplasm] + Sodium [periplasm] + Nicotinamide adenine dinucleotide [cytosol] + Ubiquinol-8 [cytosol]
   Genes: SGB_006__k141_15683_2 and SGB_006__k141_15683_3 and SGB_006__k141_15683_4 and SGB_006__k141_15683_5 and SGB_006__k141_15683_6 and SGB_006__k141_15683_7

79. Ammonia ireversible transport (periplasm)
   H+ [periplasm] + Ammonium [periplasm] => H+ [cytosol] + Ammonium [cytosol]
   Genes: SGB_006__k141_41378_3

80. Nickel transport via ABC system, EC 3.6.3.24
   ATP [cytosol] + H2O [cytosol] + Nickel [extracellular space] => ADP [cytosol] + H+ [cytosol] + Nickel [cytosol] + Phosphate [cytosol]
   Genes: SGB_006__k141_34236_2

81. Octadecanoate transport via proton symport
   H+ [periplasm] + Octadecanoate (n-C18:0) [periplasm] => H+ [cytosol] + Octadecanoate (n-C18:0) [cytosol]
   Genes: SGB_006__k141_28120_5

82. Octadecenoate transport via proton symport
   H+ [periplasm] + Octadecenoate (n-C18:1) [periplasm] => H+ [cytosol] + Octadecenoate (n-C18:1) [cytosol]
   Genes: SGB_006__k141_28120_5

83. Ornithine transport in via proton symport
   H+ [extracellular space] + L Ornithine [extracellular space] => H+ [cytosol] + L Ornithine [cytosol]

84. Phosphate transport via ABC system, EC 3.6.3.27
   ATP [cytosol] + H2O [cytosol] + Phosphate [extracellular space] => ADP [cytosol] + H+ [cytosol] + 2 Phosphate [cytosol]
   Genes: SGB_006__k141_48714_2

85. L-proline transport via ABC system
   ATP [cytosol] + H2O [cytosol] + L-Proline [extracellular space] => ADP [cytosol] + H+ [cytosol] + Phosphate [cytosol] + L-Proline [cytosol]
   Genes: SGB_006__k141_31909_2 or SGB_006__k141_40583_5 or SGB_006__k141_40778_3

86. Putrescine transport via ABC system, EC 3.6.3.31
   ATP [cytosol] + H2O [cytosol] + Putrescine [extracellular space] => ADP [cytosol] + H+ [cytosol] + Phosphate [cytosol] + Putrescine [cytosol]
   Genes: SGB_006__k141_14579_5 or SGB_006__k141_40778_3 or SGB_006__k141_41645_6

87. Riboflavin transport in via proton symport
   H+ [extracellular space] + Riboflavin C17H20N4O6 [extracellular space] => H+ [cytosol] + Riboflavin C17H20N4O6 [cytosol]
   Genes: SGB_006__k141_211_8

88. Tripeptide transport
   ATP [cytosol] + H2O [cytosol] + Serine-glutamine-glycine tripeptide [extracellular space] => ADP [cytosol] + H+ [cytosol] + Phosphate [cytosol] + Serine-glutamine-glycine tripeptide [cytosol]
   Genes: SGB_006__k141_28120_3

89. L-serine transport via ABC system (periplasm)
   ATP [cytosol] + H2O [cytosol] + L-Serine [periplasm] => ADP [cytosol] + H+ [cytosol] + Phosphate [cytosol] + L-Serine [cytosol]
   Genes: SGB_006__k141_40778_3

90. Sulfate transport in via proton symport
   H+ [extracellular space] + Sulfate [extracellular space] => H+ [cytosol] + Sulfate [cytosol]
   Genes: SGB_006__k141_56647_1

91. Sucrose transport via PEP:Pyr PTS
   Phosphoenolpyruvate [cytosol] + Sucrose [extracellular space] => Pyruvate [cytosol] + Sucrose 6-phosphate [cytosol]
   Genes: SGB_006__k141_47160_3 or (SGB_006__k141_3574_9 and SGB_006__k141_47160_3)

92. Sulfate transport via ABC system, EC 3.6.3.25
   ATP [cytosol] + H2O [cytosol] + Sulfate [extracellular space] => ADP [cytosol] + H+ [cytosol] + Phosphate [cytosol] + Sulfate [cytosol]
   Genes: SGB_006__k141_40778_3 or SGB_006__k141_47639_6 or SGB_006__k141_954_21 or (SGB_006__k141_33245_5 and SGB_006__k141_954_21) or (SGB_006__k141_47639_6 and SGB_006__k141_47639_7)

93. Sulfur diffusion
   Sulfur [extracellular space] <=> Sulfur [cytosol]
   Genes: none (spontaneous)

94. Taurine transport via ABC system, EC 3.6.3.36
   ATP [cytosol] + H2O [cytosol] + Taurine [extracellular space] => ADP [cytosol] + H+ [cytosol] + Phosphate [cytosol] + Taurine [cytosol]
   Genes: SGB_006__k141_40778_3

95. Thymidine transport in via proton symport
   H+ [extracellular space] + Thymidine [extracellular space] => H+ [cytosol] + Thymidine [cytosol]
   Genes: SGB_006__k141_27611_9

96. Thiamine transport via ABC system
   ATP [cytosol] + H2O [cytosol] + Thiamin [extracellular space] => ADP [cytosol] + H+ [cytosol] + Phosphate [cytosol] + Thiamin [cytosol]
   Genes: SGB_006__k141_211_8 or SGB_006__k141_40625_6

97. Trehalose  transport via ABC system
   ATP [cytosol] + H2O [cytosol] + Trehalose [extracellular space] => ADP [cytosol] + H+ [cytosol] + Phosphate [cytosol] + Trehalose [cytosol]

98. Trehalose transport via PEP:Pyr PTS, EC 2.7.1.69
   Phosphoenolpyruvate [cytosol] + Trehalose [extracellular space] => Pyruvate [cytosol] + Alpha,alpha'-Trehalose 6-phosphate [cytosol]
   Genes: SGB_006__k141_47160_3 or (SGB_006__k141_3574_9 and SGB_006__k141_47160_3)

99. Thiosulfate permease
   H+ [extracellular space] + Thiosulfate [extracellular space] => H+ [cytosol] + Thiosulfate [cytosol]
   Genes: SGB_006__k141_32671_11

100. Thiosulfate transport via ABC system, EC 3.6.3.25
   ATP [cytosol] + H2O [cytosol] + Thiosulfate [extracellular space] => ADP [cytosol] + H+ [cytosol] + Phosphate [cytosol] + Thiosulfate [cytosol]
   Genes: SGB_006__k141_954_21 or (SGB_006__k141_33245_5 and SGB_006__k141_954_21)

101. Tetracyline/H+ Antiport
   H+ [extracellular space] + Tetracycline [cytosol] => H+ [cytosol] + Tetracycline [extracellular space]
   Genes: SGB_006__k141_2369_8

102. L-valine transport via ABC system
   ATP [cytosol] + H2O [cytosol] + L-Valine [extracellular space] => ADP [cytosol] + H+ [cytosol] + Phosphate [cytosol] + L-Valine [cytosol]
   Genes: SGB_006__k141_31909_2 or SGB_006__k141_40583_5

103. L valine reversible transport via proton symport
   H+ [extracellular space] + L-Valine [extracellular space] => H+ [cytosol] + L-Valine [cytosol]
   Genes: SGB_006__k141_26644_2

104. Xylotriose ABC transport
   ATP [cytosol] + H2O [cytosol] + Xylotriose [extracellular space] => ADP [cytosol] + H+ [cytosol] + Phosphate [cytosol] + Xylotriose [cytosol]

105. Facilitated diffusion
   Folate [extracellular space] => Folate [cytosol]
   Genes: SGB_006__k141_211_8

106. Acetoin transport via ABC system
   R Acetoin [extracellular space] + ATP [cytosol] + H2O [cytosol] => R Acetoin [cytosol] + ADP [cytosol] + H+ [cytosol] + Phosphate [cytosol]
   Genes: SGB_006__k141_6684_2 or (SGB_006__k141_26827_4 and SGB_006__k141_33482_2 and SGB_006__k141_52168_1)

107. Acetoin efflux  via ABC system
   R Acetoin [cytosol] + ATP [cytosol] + H2O [cytosol] => R Acetoin [extracellular space] + ADP [cytosol] + H+ [cytosol] + Phosphate [cytosol]
   Genes: SGB_006__k141_26827_4 and SGB_006__k141_33482_2 and SGB_006__k141_52168_1

108. Copper transport via ABC system, EC 3.6.3.4
   ATP [cytosol] + Copper [extracellular space] + H2O [cytosol] => ADP [cytosol] + Copper [cytosol] + H+ [cytosol] + Phosphate [cytosol]
   Genes: SGB_006__k141_8235_1

109. Copper export via ATPase, EC 3.6.3.4
   ATP [cytosol] + Copper [cytosol] + H2O [cytosol] => ADP [cytosol] + Copper [extracellular space] + H+ [cytosol] + Phosphate [cytosol]
   Genes: SGB_006__k141_8235_1

110. D-methionine transport via ABC system
   ATP [cytosol] + H2O [cytosol] + D-Methionine [extracellular space] => ADP [cytosol] + H+ [cytosol] + D-Methionine [cytosol] + Phosphate [cytosol]
   Genes: SGB_006__k141_34236_2 or SGB_006__k141_41645_6

111. Methionine antiporter
   H+ [extracellular space] + D-Methionine [cytosol] => H+ [cytosol] + D-Methionine [extracellular space]
   Genes: SGB_006__k141_18415_2

112. Molybdate transport via ABC system, EC 3.6.3.29
   ATP [cytosol] + H2O [cytosol] + Molybdate [extracellular space] => ADP [cytosol] + H+ [cytosol] + Molybdate [cytosol] + Phosphate [cytosol]
   Genes: SGB_006__k141_23421_1 or SGB_006__k141_40778_3 or SGB_006__k141_954_21 or (SGB_006__k141_33245_5 and SGB_006__k141_954_21)

113. T06232b, EC 3.6.3.29
   ATP [cytosol] + H2O [cytosol] + Molybdate [cytosol] => ADP [cytosol] + H+ [cytosol] + Molybdate [extracellular space] + Phosphate [cytosol]
   Genes: SGB_006__k141_40778_3

114. D-ribose transport via ABC system, EC 3.6.3.17
   ATP [cytosol] + H2O [cytosol] + D-Ribose [extracellular space] => ADP [cytosol] + H+ [cytosol] + Phosphate [cytosol] + D-Ribose [cytosol]
   Genes: SGB_006__k141_29430_3 or SGB_006__k141_3782_3

115. D ribose transport out via ABC system
   ATP [cytosol] + H2O [cytosol] + D-Ribose [cytosol] => ADP [cytosol] + H+ [cytosol] + Phosphate [cytosol] + D-Ribose [extracellular space]
   Genes: SGB_006__k141_29430_3

116. Zinc transport out via antiport
   H+ [extracellular space] + Potassium [extracellular space] + Zinc [cytosol] => H+ [cytosol] + Potassium [cytosol] + Zinc [extracellular space]
   Genes: SGB_006__k141_34757_1

117. Zinc transport via ABC system, EC 3.6.3.5
   ATP [cytosol] + H2O [cytosol] + Zinc [extracellular space] => ADP [cytosol] + H+ [cytosol] + Phosphate [cytosol] + Zinc [cytosol]
   Genes: SGB_006__k141_6184_3 or SGB_006__k141_8964_11 or SGB_006__k141_8964_12

Boundary reactions, extracellular space, both ways: Mercury charged 2.

Boundary reactions, cytosol, both ways: Indole 3 acetaldehyde.

Boundary reactions, extracellular space, leaves the system: Pimelate; Trithionate.

Subsystem: Transport